Biosynthesis of nucleotide sugars - Chlamydia pecorum W73
KEGG pathway cper01250
Organism: Chlamydia pecorum W73 (Prokaryotes > Bacteria > Chlamydiota > Chlamydia)
Genes are placed on KEGG's reference pathway by orthology. The organism may not use every step.
Class: Pathway map

UDP-MurNAc biosynthesis, Fru-6P => UDP-MurNAc (module M00995, complete in this genome):
1) D-Fructose 6-phosphate => D-Glucosamine 6-phosphate. L-Glutamine + D-Fructose 6-phosphate <=> L-Glutamate + D-Glucosamine 6-phosphate (R00768, EC 2.6.1.16). Catalysed by glutamine---fructose-6-phosphate transaminase (isomerizing): glmS (CPE2_0761).
2) D-Glucosamine 6-phosphate => alpha-D-Glucosamine 1-phosphate. alpha-D-Glucosamine 1-phosphate <=> D-Glucosamine 6-phosphate (R02060, EC 5.4.2.10). Catalysed by phosphoglucosamine mutase: glmM (CPE2_0762).
3) alpha-D-Glucosamine 1-phosphate => N-Acetyl-alpha-D-glucosamine 1-phosphate. Acetyl-CoA + alpha-D-Glucosamine 1-phosphate <=> CoA + N-Acetyl-alpha-D-glucosamine 1-phosphate (R05332, EC 2.3.1.157). Catalysed by bifunctional UDP-N-acetylglucosamine pyrophosphorylase / glucosamine-1-phosphate N-acetyltransferase: glmU (CPE2_0965).
4) N-Acetyl-alpha-D-glucosamine 1-phosphate => UDP-N-acetyl-alpha-D-glucosamine. UTP + N-Acetyl-alpha-D-glucosamine 1-phosphate <=> Diphosphate + UDP-N-acetyl-alpha-D-glucosamine (R00416, EC 2.7.7.23). Catalysed by UDP-N-acetylglucosamine/UDP-N-acetylgalactosamine diphosphorylase: CPE2_0870; bifunctional UDP-N-acetylglucosamine pyrophosphorylase / glucosamine-1-phosphate N-acetyltransferase: glmU.
5) UDP-N-acetyl-alpha-D-glucosamine => UDP-N-acetyl-3-(1-carboxyvinyl)-D-glucosamine. Phosphoenolpyruvate + UDP-N-acetyl-alpha-D-glucosamine <=> UDP-N-acetyl-3-(1-carboxyvinyl)-D-glucosamine + Orthophosphate (R00660, EC 2.5.1.7). Catalysed by UDP-N-acetylglucosamine 1-carboxyvinyltransferase: murA (CPE2_0176).
6) UDP-N-acetyl-3-(1-carboxyvinyl)-D-glucosamine => UDP-N-acetylmuramate. UDP-N-acetylmuramate + NAD+ <=> UDP-N-acetyl-3-(1-carboxyvinyl)-D-glucosamine + NADH + H+ (R03191, EC 1.3.1.98). Catalysed by UDP-N-acetylmuramate dehydrogenase: murB (CPE2_0745). Alternatively: UDP-N-acetylmuramate + NADP+ <=> UDP-N-acetyl-3-(1-carboxyvinyl)-D-glucosamine + NADPH + H+ (R03192, EC 1.3.1.98). Catalysed by UDP-N-acetylmuramate dehydrogenase: murB.

CMP-KDO biosynthesis, ribulose-5P => CMP-KDO (module M00063, partly present):
1) D-Ribulose 5-phosphate => D-Arabinose 5-phosphate. D-Arabinose 5-phosphate <=> D-Ribulose 5-phosphate (R01530, EC 5.3.1.13). Catalysed by arabinose-5-phosphate isomerase: CPE2_0224.
2) D-Arabinose 5-phosphate => 3-Deoxy-D-manno-octulosonate 8-phosphate. 3-Deoxy-D-manno-octulosonate 8-phosphate + Orthophosphate <=> Phosphoenolpyruvate + D-Arabinose 5-phosphate + H2O (R03254, EC 2.5.1.55). Catalysed by 2-dehydro-3-deoxyphosphooctonate aldolase (KDO 8-P synthase): kdsA (CPE2_0022).
3) 3-Deoxy-D-manno-octulosonate 8-phosphate => 3-Deoxy-D-manno-octulosonate. Reaction R03350. No gene is listed for this step.
4) 3-Deoxy-D-manno-octulosonate => CMP-3-deoxy-D-manno-octulosonate. CTP + 3-Deoxy-D-manno-octulosonate <=> Diphosphate + CMP-3-deoxy-D-manno-octulosonate (R03351, EC 2.7.7.38). Catalysed by 3-deoxy-manno-octulosonate cytidylyltransferase (CMP-KDO synthetase): kdsB (CPE2_0529).

Further reactions:
* D-Mannose 6-phosphate <=> D-Mannose 1-phosphate (R01818, EC 5.4.2.8). Catalysed by phosphomannomutase: CPE2_0335.
* N-Acetyl-alpha-D-galactosamine 1-phosphate => UDP-N-acetyl-D-galactosamine. UTP + N-Acetyl-alpha-D-galactosamine 1-phosphate <=> Diphosphate + UDP-N-acetyl-D-galactosamine (R10183, EC 2.7.7.83). Catalysed by UDP-N-acetylglucosamine/UDP-N-acetylgalactosamine diphosphorylase: CPE2_0870.
* D-Glucose 1-phosphate => ADP-glucose. ATP + D-Glucose 1-phosphate <=> Diphosphate + ADP-glucose (R00948, EC 2.7.7.27). Catalysed by glucose-1-phosphate adenylyltransferase: glgC (CPE2_0138).
* alpha-D-Glucose 6-phosphate <=> D-Fructose 6-phosphate (R13199, EC 5.3.1.9). Catalysed by glucose-6-phosphate isomerase: pgi (CPE2_0705).

Modules complete in this genome:
* UDP-GlcNAc biosynthesis, prokaryotes, Fru-6P => UDP-GlcNAc (M00909)
* UDP-MurNAc biosynthesis, Fru-6P => UDP-MurNAc (M00995)
